GCA_000010425.1 (dienerlab/2026_strain_course): L-leucine degradation IV (Stickland reaction)
Organism: an organism or community that the file does not name
3 reactions and 1 gene.

reaction | equation | compartment | EC | gene rule | PMID
rxn00806_c0: L-Leucine:2-oxoglutarate aminotransferase | 2-Oxoglutarate + L-Leucine <-> L-Glutamate + 4MOP | cytosol | 2.6.1.42 | AP009256_1_769 | -
rxn00903_c0: L-Valine:2-oxoglutarate aminotransferase | 2-Oxoglutarate + L-Valine <-> L-Glutamate + 3-Methyl-2-oxobutanoate | cytosol | 2.6.1.42 | AP009256_1_769 | -
rxn01575_c0: L-Isoleucine:2-oxoglutarate aminotransferase | 2-Oxoglutarate + L-Isoleucine <-> L-Glutamate + 3MOP | cytosol | 2.6.1.42 | AP009256_1_769 | -